Pathway: Metabolic pathways - Chitinophaga sp. 180180018-2 (part 1 of 2)
KEGG pathway chii01100
Organism: Chitinophaga sp. 180180018-2 (Prokaryotes > Bacteria > Bacteroidota > Chitinophaga)
Genes are placed on KEGG's reference pathway by orthology. The organism may not use every step.
Only part of this genome's gene assignments is listed here.
Class: Pathway map

Valine/isoleucine biosynthesis, pyruvate => valine / 2-oxobutanoate => isoleucine (module M00019, complete in this genome)
Step 1: Pyruvate <=> (S)-2-Acetolactate. (S)-2-Acetolactate + CO2 <=> 2 Pyruvate (R00226, EC 2.2.1.6). Catalysed by acetolactate synthase I/II/III large subunit: UNH65_24310; acetolactate synthase I/III small subunit: ilvN (UNH65_24305).
Step 2: (S)-2-Acetolactate <=> 3-Hydroxy-3-methyl-2-oxobutanoic acid (R05071, EC 1.1.1.86). Catalysed by ketol-acid reductoisomerase: ilvC (UNH65_24300).
Step 3: 3-Hydroxy-3-methyl-2-oxobutanoic acid => (R)-2,3-Dihydroxy-3-methylbutanoate. (R)-2,3-Dihydroxy-3-methylbutanoate + NADP+ <=> 3-Hydroxy-3-methyl-2-oxobutanoic acid + NADPH + H+ (R04440, EC 1.1.1.86). Catalysed by ketol-acid reductoisomerase: ilvC.
* Alternative to steps 2-3: (S)-2-Acetolactate => (R)-2,3-Dihydroxy-3-methylbutanoate. (R)-2,3-Dihydroxy-3-methylbutanoate + NADP+ <=> (S)-2-Acetolactate + NADPH + H+ (R04439, EC 1.1.1.86). Catalysed by ketol-acid reductoisomerase: ilvC.
Step 4: (R)-2,3-Dihydroxy-3-methylbutanoate <=> 3-Methyl-2-oxobutanoic acid. Reaction R04441.
Step 5: 3-Methyl-2-oxobutanoic acid <=> L-Valine. Reaction R01214.
Step 6: New starting compound: 2-Oxobutanoate <=> (S)-2-Aceto-2-hydroxybutanoate. Pyruvate + 2-Oxobutanoate <=> (S)-2-Aceto-2-hydroxybutanoate + CO2 (R08648, EC 2.2.1.6). Catalysed by acetolactate synthase I/II/III large subunit: UNH65_24310; acetolactate synthase I/III small subunit: ilvN.
Step 7: (S)-2-Aceto-2-hydroxybutanoate <=> (R)-3-Hydroxy-3-methyl-2-oxopentanoate (R05069, EC 1.1.1.86). Catalysed by ketol-acid reductoisomerase: ilvC.
Step 8: (R)-3-Hydroxy-3-methyl-2-oxopentanoate => (R)-2,3-Dihydroxy-3-methylpentanoate. (R)-2,3-Dihydroxy-3-methylpentanoate + NADP+ <=> (R)-3-Hydroxy-3-methyl-2-oxopentanoate + NADPH + H+ (R05068, EC 1.1.1.86). Catalysed by ketol-acid reductoisomerase: ilvC.
Step 9: (R)-2,3-Dihydroxy-3-methylpentanoate <=> (S)-3-Methyl-2-oxopentanoic acid. Reaction R05070.
Step 10: (S)-3-Methyl-2-oxopentanoic acid <=> L-Isoleucine. Reaction R02199.

Histidine biosynthesis, PRPP => histidine (module M00026, complete in this genome)
Step 1: 5-Phospho-alpha-D-ribose 1-diphosphate <=> 1-(5-Phospho-D-ribosyl)-ATP. 1-(5-Phospho-D-ribosyl)-ATP + Diphosphate <=> ATP + 5-Phospho-alpha-D-ribose 1-diphosphate (R01071, EC 2.4.2.17). Catalysed by ATP phosphoribosyltransferase: hisG (UNH65_24785).
Step 2: 1-(5-Phospho-D-ribosyl)-ATP <=> Phosphoribosyl-AMP. 1-(5-Phospho-D-ribosyl)-ATP + H2O <=> Phosphoribosyl-AMP + Diphosphate (R04035, EC 3.6.1.31). Catalysed by phosphoribosyl-AMP cyclohydrolase / phosphoribosyl-ATP pyrophosphohydrolase: hisIE (UNH65_24715).
Step 3: Phosphoribosyl-AMP <=> 5-(5-Phospho-D-ribosylaminoformimino)-1-(5-phosphoribosyl)-imidazole-4-carboxamide. Phosphoribosyl-AMP + H2O <=> 5-(5-Phospho-D-ribosylaminoformimino)-1-(5-phosphoribosyl)-imidazole-4-carboxamide (R04037, EC 3.5.4.19). Catalysed by phosphoribosyl-AMP cyclohydrolase / phosphoribosyl-ATP pyrophosphohydrolase: hisIE.
Step 4: 5-(5-Phospho-D-ribosylaminoformimino)-1-(5-phosphoribosyl)-imidazole-4-carboxamide <=> N-(5'-Phospho-D-1'-ribulosylformimino)-5-amino-1-(5''-phospho-D-ribosyl)-4-imidazolecarboxamide. Reaction R04640.
Step 5: N-(5'-Phospho-D-1'-ribulosylformimino)-5-amino-1-(5''-phospho-D-ribosyl)-4-imidazolecarboxamide <=> D-erythro-1-(Imidazol-4-yl)glycerol 3-phosphate. N-(5'-Phospho-D-1'-ribulosylformimino)-5-amino-1-(5''-phospho-D-ribosyl)-4-imidazolecarboxamide + L-Glutamine <=> D-erythro-1-(Imidazol-4-yl)glycerol 3-phosphate + 1-(5'-Phosphoribosyl)-5-amino-4-imidazolecarboxamide + L-Glutamate (R04558, EC 4.3.2.10). Catalysed by imidazole glycerol-phosphate synthase subunit HisH: hisH (UNH65_24730).
Step 6: D-erythro-1-(Imidazol-4-yl)glycerol 3-phosphate <=> 3-(Imidazol-4-yl)-2-oxopropyl phosphate. D-erythro-1-(Imidazol-4-yl)glycerol 3-phosphate <=> 3-(Imidazol-4-yl)-2-oxopropyl phosphate + H2O (R03457, EC 4.2.1.19). Catalysed by imidazoleglycerol-phosphate dehydratase / histidinol-phosphatase: hisB (UNH65_24770).
Step 7: 3-(Imidazol-4-yl)-2-oxopropyl phosphate <=> L-Histidinol phosphate. L-Histidinol phosphate + 2-Oxoglutarate <=> 3-(Imidazol-4-yl)-2-oxopropyl phosphate + L-Glutamate (R03243, EC 2.6.1.9). Catalysed by histidinol-phosphate aminotransferase: hisC (UNH65_24775).
Step 8: L-Histidinol phosphate <=> L-Histidinol. L-Histidinol phosphate + H2O <=> L-Histidinol + Orthophosphate (R03013, EC 3.1.3.15). Catalysed by imidazoleglycerol-phosphate dehydratase / histidinol-phosphatase: hisB.
Step 9: L-Histidinol <=> L-Histidinal. Reaction R03012.
Step 10: L-Histidinal <=> L-Histidine. Reaction R01163.

Glycolysis (Embden-Meyerhof pathway), glucose => pyruvate (module M00001, complete in this genome)
Step 1: alpha-D-Glucose <=> alpha-D-Glucose 6-phosphate. Reaction R01786 or R02189 or R09085.
Step 2: alpha-D-Glucose 6-phosphate <=> D-Fructose 6-phosphate (R13199, EC 5.3.1.9). Catalysed by glucose-6-phosphate isomerase: pgi (UNH65_13180).
Step 3: D-Fructose 6-phosphate <=> D-Fructose 1,6-bisphosphate. ATP + D-Fructose 6-phosphate <=> ADP + D-Fructose 1,6-bisphosphate (R00756, EC 2.7.1.11). Catalysed by 6-phosphofructokinase 1: pfkA (UNH65_04055).
Step 4: D-Fructose 1,6-bisphosphate <=> Glycerone phosphate + D-Glyceraldehyde 3-phosphate (R01068, EC 4.1.2.13). Catalysed by fructose-bisphosphate aldolase, class II: fbaA (UNH65_12315).
Step 5: Glycerone phosphate <=> D-Glyceraldehyde 3-phosphate. D-Glyceraldehyde 3-phosphate <=> Glycerone phosphate (R01015, EC 5.3.1.1). Catalysed by triosephosphate isomerase (TIM): tpiA (UNH65_21730).
Step 6: D-Glyceraldehyde 3-phosphate <=> 3-Phospho-D-glyceroyl phosphate. Reaction R01061 or R01063.
Step 7: 3-Phospho-D-glyceroyl phosphate <=> 3-Phospho-D-glycerate. ATP + 3-Phospho-D-glycerate <=> ADP + 3-Phospho-D-glyceroyl phosphate (R01512, EC 2.7.2.3). Catalysed by phosphoglycerate kinase: UNH65_27055.
Step 8: 3-Phospho-D-glycerate <=> 2-Phospho-D-glycerate. Reaction R01518.
Step 9: 2-Phospho-D-glycerate <=> Phosphoenolpyruvate. 2-Phospho-D-glycerate <=> Phosphoenolpyruvate + H2O (R00658, EC 4.2.1.11). Catalysed by enolase 1/2/3: eno (UNH65_27765).
Step 10: Phosphoenolpyruvate <=> Pyruvate. ATP + Pyruvate <=> ADP + Phosphoenolpyruvate (R00200, EC 2.7.1.40). Catalysed by pyruvate kinase: pyk (UNH65_04050).

Citrate cycle, second carbon oxidation, 2-oxoglutarate => oxaloacetate (module M00011, complete in this genome)
Step 1: 2-Oxoglutarate + Enzyme N6-(lipoyl)lysine => [Dihydrolipoyllysine-residue succinyltransferase] S-succinyldihydrolipoyllysine. Reaction R00621 then R03316 or R01700.
Step 2: [Dihydrolipoyllysine-residue succinyltransferase] S-succinyldihydrolipoyllysine => Succinyl-CoA + Enzyme N6-(dihydrolipoyl)lysine. Reaction R02570.
Step 3: Enzyme N6-(dihydrolipoyl)lysine <=> Enzyme N6-(lipoyl)lysine. Reaction R07618.
* Alternative to steps 1-2: 2-Oxoglutarate <=> Succinyl-CoA. 2 Reduced ferredoxin + Succinyl-CoA + CO2 + 2 H+ <=> 2 Oxidized ferredoxin + 2-Oxoglutarate + CoA (R01197, EC 1.2.7.11, 1.2.7.3). Catalysed by 2-oxoglutarate/2-oxoacid ferredoxin oxidoreductase subunit alpha: porG (UNH65_27800).
Step 4: Succinyl-CoA <=> Succinate. ATP + Succinate + CoA <=> ADP + Orthophosphate + Succinyl-CoA (R00405, EC 6.2.1.5). Catalysed by succinyl-CoA synthetase alpha subunit: sucD (UNH65_27570); succinyl-CoA synthetase beta subunit: sucC (UNH65_02595).
Step 5: Succinate <=> Fumarate. Reaction R02164.
Step 6: Fumarate <=> (S)-Malate. (S)-Malate <=> Fumarate + H2O (R01082, EC 4.2.1.2). Catalysed by fumarate hydratase, class II: fumC (UNH65_32330).
Step 7: (S)-Malate <=> Oxaloacetate. (S)-Malate + NAD+ <=> Oxaloacetate + NADH + H+ (R00342, EC 1.1.1.37). Catalysed by malate dehydrogenase: mdh (UNH65_25410).

Pyrimidine deoxyribonucleotide biosynthesis, UDP => dTTP (module M00938, complete in this genome)
Step 1: UDP <=> dUDP. Reaction R02018.
Step 2: dUDP <=> dUTP. ATP + dUDP <=> ADP + dUTP (R02331, EC 2.7.4.6). Catalysed by nucleoside-diphosphate kinase: ndk (UNH65_13620).
Step 3: dUTP <=> dUMP. dUTP + H2O <=> dUMP + Diphosphate (R02100, EC 3.6.1.23). Catalysed by dUTP diphosphatase: dut (UNH65_27725).
Step 4: dUMP <=> dTMP. Reaction R02101 or R06613.
Step 5: dTMP <=> dTDP. ATP + dTMP <=> ADP + dTDP (R02094, EC 2.7.4.9). Catalysed by dTMP kinase: UNH65_30940.
Step 6: dTDP <=> dTTP. ATP + dTDP <=> ADP + dTTP (R02093, EC 2.7.4.6). Catalysed by nucleoside-diphosphate kinase: ndk.

Citrate cycle, first carbon oxidation, oxaloacetate => 2-oxoglutarate (module M00010, complete in this genome)
Step 1: Oxaloacetate + Acetyl-CoA <=> Citrate. Reaction R00351.
Step 2: Citrate <=> Isocitrate. Reaction R01325 then R01900 or R01324.
Step 3: Isocitrate <=> 2-Oxoglutarate. Isocitrate + NADP+ <=> Oxalosuccinate + NADPH + H+ (R01899, EC 1.1.1.42). Catalysed by isocitrate dehydrogenase: icd (UNH65_02645), icd (UNH65_02650). Then: Oxalosuccinate <=> 2-Oxoglutarate + CO2 (R00268, EC 1.1.1.42). Catalysed by isocitrate dehydrogenase: icd. Alternatively: Isocitrate + NADP+ <=> 2-Oxoglutarate + CO2 + NADPH + H+ (R00267, EC 1.1.1.42). Catalysed by isocitrate dehydrogenase: icd.

Biotin biosynthesis, pimeloyl-ACP/CoA => biotin (module M00123, complete in this genome)
Step 1: Pimeloyl-[acyl-carrier protein] <=> 8-Amino-7-oxononanoate. Reaction R10124.
Step 2: New starting compound: Pimeloyl-CoA <=> 8-Amino-7-oxononanoate. Reaction R03210.
Step 3: 8-Amino-7-oxononanoate <=> 7,8-Diaminononanoate. S-Adenosyl-L-methionine + 8-Amino-7-oxononanoate <=> S-Adenosyl-4-methylthio-2-oxobutanoate + 7,8-Diaminononanoate (R03231, EC 2.6.1.62). Catalysed by adenosylmethionine---8-amino-7-oxononanoate aminotransferase: UNH65_06830.
Step 4: 7,8-Diaminononanoate <=> Dethiobiotin. ATP + 7,8-Diaminononanoate + CO2 <=> ADP + Orthophosphate + Dethiobiotin (R03182, EC 6.3.3.3). Catalysed by dethiobiotin synthetase: bioD (UNH65_12390).
Step 5: Dethiobiotin <=> Biotin. Dethiobiotin + Sulfur donor + 2 S-Adenosyl-L-methionine + 2 e- + 2 H+ <=> Biotin + 2 L-Methionine + 2 5'-Deoxyadenosine (R01078, EC 2.8.1.6). Catalysed by biotin synthase: bioB (UNH65_20060).

Adenine ribonucleotide biosynthesis, IMP => ADP,ATP (module M00049, complete in this genome)
Step 1: IMP <=> N6-(1,2-Dicarboxyethyl)-AMP. Reaction R01135.
Step 2: N6-(1,2-Dicarboxyethyl)-AMP <=> AMP. N6-(1,2-Dicarboxyethyl)-AMP <=> Fumarate + AMP (R01083, EC 4.3.2.2). Catalysed by adenylosuccinate lyase: purB (UNH65_14050).
Step 3: AMP => ADP. Reaction R00127 or R00333.
Step 4: ADP <=> ATP. ATP + NDP <=> ADP + Nucleoside triphosphate (R00331, EC 2.7.4.6). Catalysed by nucleoside-diphosphate kinase: ndk.

CMP-KDO biosynthesis, ribulose-5P => CMP-KDO (module M00063, complete in this genome)
Step 1: D-Ribulose 5-phosphate <=> D-Arabinose 5-phosphate. Reaction R01530.
Step 2: D-Arabinose 5-phosphate <=> 3-Deoxy-D-manno-octulosonate 8-phosphate. 3-Deoxy-D-manno-octulosonate 8-phosphate + Orthophosphate <=> Phosphoenolpyruvate + D-Arabinose 5-phosphate + H2O (R03254, EC 2.5.1.55). Catalysed by 2-dehydro-3-deoxyphosphooctonate aldolase (KDO 8-P synthase): kdsA (UNH65_03275).
Step 3: 3-Deoxy-D-manno-octulosonate 8-phosphate <=> 3-Deoxy-D-manno-octulosonate. Reaction R03350.
Step 4: 3-Deoxy-D-manno-octulosonate <=> CMP-3-deoxy-D-manno-octulosonate. CTP + 3-Deoxy-D-manno-octulosonate <=> Diphosphate + CMP-3-deoxy-D-manno-octulosonate (R03351, EC 2.7.7.38). Catalysed by 3-deoxy-manno-octulosonate cytidylyltransferase (CMP-KDO synthetase): kdsB (UNH65_29705).

Lipoic acid biosynthesis, plants and bacteria, octanoyl-ACP => dihydrolipoyl-E2/H (module M00881, complete in this genome)
Step 1: Octanoyl-[acp] <=> [Lipoyl-carrier protein E2]-N6-octanoyl-L-lysine. Reaction R12427.
Step 2: [Lipoyl-carrier protein E2]-N6-octanoyl-L-lysine <=> Enzyme N6-(dihydrolipoyl)lysine. [Lipoyl-carrier protein E2]-N6-octanoyl-L-lysine + [Fe-S] cluster scaffold protein carrying a [4Fe-4S]2+ cluster + 2 S-Adenosyl-L-methionine + 2 Reduced [2Fe-2S] ferredoxin + 8 H+ <=> Enzyme N6-(dihydrolipoyl)lysine + [Fe-S] cluster scaffold protein + 2 Hydrogen sulfide + 4 Fe2+ + 2 L-Methionine + 2 5'-Deoxyadenosine + 2 Oxidized [2Fe-2S] ferredoxin (R12423, EC 2.8.1.8). Catalysed by lipoyl synthase: lipA (UNH65_03000).
Step 3: From the substrate of step 1: Octanoyl-[acp] <=> [Glycine cleavage system H]-N6-octanoyl-L-lysine. Reaction R12428.
Step 4: [Glycine cleavage system H]-N6-octanoyl-L-lysine <=> Dihydrolipoylprotein. [Glycine cleavage system H]-N6-octanoyl-L-lysine + [Fe-S] cluster scaffold protein carrying a [4Fe-4S]2+ cluster + 2 S-Adenosyl-L-methionine + 2 Reduced [2Fe-2S] ferredoxin + 8 H+ <=> Dihydrolipoylprotein + [Fe-S] cluster scaffold protein + 2 Hydrogen sulfide + 4 Fe2+ + 2 L-Methionine + 2 5'-Deoxyadenosine + 2 Oxidized [2Fe-2S] ferredoxin (R12424, EC 2.8.1.8). Catalysed by lipoyl synthase: lipA.

GDP-Man biosynthesis, Fru-6P => GDP-Man (module M01000, complete in this genome)
Step 1: D-Fructose 6-phosphate <=> D-Mannose 6-phosphate. Reaction R00772.
Step 2: D-Mannose 6-phosphate <=> D-Mannose 1-phosphate (R01818, EC 5.4.2.8). Catalysed by phosphomannomutase: glmM (UNH65_24635).
Step 3: D-Mannose 1-phosphate <=> GDP-mannose. GTP + D-Mannose 1-phosphate <=> Diphosphate + GDP-mannose (R00885, EC 2.7.7.13). Catalysed by mannose-1-phosphate guanylyltransferase: UNH65_29850.

Pentose phosphate pathway (Pentose phosphate cycle) (module M00004, partly present)
Step 1: beta-D-Glucose 6-phosphate <=> D-Glucono-1,5-lactone 6-phosphate. Reaction R02736 or R10907.
Step 2: D-Glucono-1,5-lactone 6-phosphate <=> 6-Phospho-D-gluconate. Reaction R02035.
Step 3: 6-Phospho-D-gluconate <=> D-Ribulose 5-phosphate. 6-Phospho-D-gluconate + NADP+ <=> D-Ribulose 5-phosphate + CO2 + NADPH + H+ (R01528, EC 1.1.1.44). Catalysed by 6-phosphogluconate dehydrogenase: gndA (UNH65_26450). Alternatively: 6-Phospho-D-gluconate + NAD+ <=> D-Ribulose 5-phosphate + CO2 + NADH + H+ (R10221, EC 1.1.1.343). Catalysed by 6-phosphogluconate dehydrogenase: gndA.
Step 4: D-Ribulose 5-phosphate <=> D-Xylulose 5-phosphate. Reaction R01529.
Step 5: From the product of step 3: D-Ribulose 5-phosphate <=> D-Ribose 5-phosphate. D-Ribose 5-phosphate <=> D-Ribulose 5-phosphate (R01056, EC 5.3.1.6). Catalysed by ribose 5-phosphate isomerase A: UNH65_18040, UNH65_23135; ribose 5-phosphate isomerase B: rpiB (UNH65_28590).
Step 6: D-Ribose 5-phosphate + D-Xylulose 5-phosphate <=> Sedoheptulose 7-phosphate + D-Glyceraldehyde 3-phosphate. Reaction R01641.
Step 7: Sedoheptulose 7-phosphate + D-Glyceraldehyde 3-phosphate <=> D-Erythrose 4-phosphate + D-Fructose 6-phosphate (R08575, EC 2.2.1.2). Catalysed by transaldolase: fsa (UNH65_25275).
Step 8: D-Erythrose 4-phosphate + D-Xylulose 5-phosphate <=> D-Fructose 6-phosphate + D-Glyceraldehyde 3-phosphate. Reaction R01067.
Step 9: D-Fructose 6-phosphate <=> alpha-D-Glucose 6-phosphate. Reaction R13199 (pgi), as in step 2 of module M00001.
Step 10: alpha-D-Glucose 6-phosphate <=> beta-D-Glucose 6-phosphate (R02739, EC 5.3.1.9). Catalysed by glucose-6-phosphate isomerase: pgi.

Deoxyribonucleotide biosynthesis, ADP/GDP/CDP/UDP => dATP/dGTP/dCTP/dUTP (module M00053, partly present)
Step 1: ADP <=> dADP. Reaction R02017.
Step 2: dADP <=> dATP. ATP + dADP <=> ADP + dATP (R01137, EC 2.7.4.6). Catalysed by nucleoside-diphosphate kinase: ndk.
Step 3: New starting compound: GDP <=> dGDP. Reaction R02019.
Step 4: dGDP <=> dGTP. ATP + dGDP <=> ADP + dGTP (R01857, EC 2.7.4.6). Catalysed by nucleoside-diphosphate kinase: ndk.
Step 5: New starting compound: CDP <=> dCDP. Reaction R02024.
Step 6: dCDP <=> dCTP. ATP + dCDP <=> ADP + dCTP (R02326, EC 2.7.4.6). Catalysed by nucleoside-diphosphate kinase: ndk.
Step 7: New starting compound: UDP <=> dUDP. Reaction R02018.
Step 8: dUDP <=> dUTP. Reaction R02331 (ndk), as in step 2 of module M00938.

Pyrimidine ribonucleotide biosynthesis, UMP => UDP/UTP,CDP/CTP (module M00052, partly present)
Step 1: UMP <=> UDP. ATP + UMP <=> ADP + UDP (R00158, EC 2.7.4.22). Catalysed by uridylate kinase: pyrH (UNH65_29225).
Step 2: UDP <=> UTP. ATP + UDP <=> ADP + UTP (R00156, EC 2.7.4.6). Catalysed by nucleoside-diphosphate kinase: ndk.
Step 3: UTP <=> CTP. Reaction R00571 or R00573.
Step 4: CTP <=> CDP. ATP + CDP <=> ADP + CTP (R00570, EC 2.7.4.6). Catalysed by nucleoside-diphosphate kinase: ndk.

NAD biosynthesis, aspartate => quinolinate => NAD (module M00115, partly present)
Step 1: L-Aspartate <=> Iminoaspartate. Reaction R00481 or R07410 or R07407.
Step 2: Iminoaspartate <=> Quinolinate. Quinolinate + 2 H2O + Orthophosphate <=> Iminoaspartate + Glycerone phosphate (R04292, EC 2.5.1.72). Catalysed by quinolinate synthase: nadA (UNH65_30015).
Step 3: Quinolinate <=> Nicotinate D-ribonucleotide. Nicotinate D-ribonucleotide + Diphosphate + CO2 <=> Quinolinate + 5-Phospho-alpha-D-ribose 1-diphosphate (R03348, EC 2.4.2.19). Catalysed by nicotinate-nucleotide pyrophosphorylase (carboxylating): nadC (UNH65_11690), nadC (UNH65_31540).
Step 4: Nicotinate D-ribonucleotide <=> Deamino-NAD+. ATP + Nicotinate D-ribonucleotide <=> Diphosphate + Deamino-NAD+ (R03005, EC 2.7.7.18). Catalysed by nicotinate-nucleotide adenylyltransferase: nadD (UNH65_29770).
Step 5: Deamino-NAD+ <=> NAD+. Reaction R00189 or R00257.

Proline metabolism (module M00972, partly present)
Step 1: L-Ornithine <=> L-Glutamate 5-semialdehyde. L-Ornithine + 2-Oxoglutarate <=> L-Glutamate 5-semialdehyde + L-Glutamate (R00667, EC 2.6.1.13). Catalysed by ornithine--oxo-acid transaminase: rocD (UNH65_14165).
Step 2: L-Glutamate 5-semialdehyde <=> (S)-1-Pyrroline-5-carboxylate. L-Glutamate 5-semialdehyde <=> (S)-1-Pyrroline-5-carboxylate + H2O (R03314). Non-enzymatic.
Step 3: (S)-1-Pyrroline-5-carboxylate <=> L-Proline. L-Proline + NAD+ <=> (S)-1-Pyrroline-5-carboxylate + NADH + H+ (R01248, EC 1.5.1.2). Catalysed by pyrroline-5-carboxylate reductase: proC (UNH65_30440). Alternatively: L-Proline + NADP+ <=> (S)-1-Pyrroline-5-carboxylate + NADPH + H+ (R01251, EC 1.5.1.2). Catalysed by pyrroline-5-carboxylate reductase: proC.
Step 4: L-Proline <=> (S)-1-Pyrroline-5-carboxylate. Reaction R01253.

Methionine degradation (module M00035, partly present)
Step 1: L-Methionine <=> S-Adenosyl-L-methionine. Orthophosphate + Diphosphate + S-Adenosyl-L-methionine <=> ATP + L-Methionine + H2O (R00177, EC 2.5.1.6). Catalysed by S-adenosylmethionine synthetase: metK (UNH65_12505).
Step 2: S-Adenosyl-L-methionine <=> S-Adenosyl-L-homocysteine. Reaction R04858.
Step 3: S-Adenosyl-L-homocysteine <=> L-Homocysteine. S-Adenosyl-L-homocysteine + H2O <=> Adenosine + L-Homocysteine (R00192, EC 3.13.2.1). Catalysed by adenosylhomocysteinase: ahcY (UNH65_03355).
Step 4: L-Serine + L-Homocysteine <=> L-Cystathionine. Reaction R01290.

Further reactions
* Acetyl-[acyl-carrier protein] + Malonyl-[acyl-carrier protein] <=> Acetoacetyl-[acp]. Acetyl-[acyl-carrier protein] + Malonyl-[acyl-carrier protein] <=> Acetoacetyl-[acp] + CO2 + Acyl-carrier protein (R04355, EC 2.3.1.41). Catalysed by 3-oxoacyl-[acyl-carrier-protein] synthase I: UNH65_24540, UNH65_24565, UNH65_24595.
* Butyryl-[acp] + Malonyl-[acyl-carrier protein] <=> 3-Oxohexanoyl-[acp]. Butyryl-[acp] + Malonyl-[acyl-carrier protein] <=> 3-Oxohexanoyl-[acp] + CO2 + Acyl-carrier protein (R04952, EC 2.3.1.41). Catalysed by 3-oxoacyl-[acyl-carrier-protein] synthase I: UNH65_24540, UNH65_24565, UNH65_24595.
* Hexanoyl-[acp] + Malonyl-[acyl-carrier protein] <=> 3-Oxooctanoyl-[acp]. Hexanoyl-[acp] + Malonyl-[acyl-carrier protein] <=> 3-Oxooctanoyl-[acp] + CO2 + Acyl-carrier protein (R04957, EC 2.3.1.41). Catalysed by 3-oxoacyl-[acyl-carrier-protein] synthase I: UNH65_24540, UNH65_24565, UNH65_24595.
* Octanoyl-[acp] + Malonyl-[acyl-carrier protein] <=> 3-Oxodecanoyl-[acp]. Octanoyl-[acp] + Malonyl-[acyl-carrier protein] <=> 3-Oxodecanoyl-[acp] + CO2 + Acyl-carrier protein (R04960, EC 2.3.1.41). Catalysed by 3-oxoacyl-[acyl-carrier-protein] synthase I: UNH65_24540, UNH65_24565, UNH65_24595.
* Decanoyl-[acp] + Malonyl-[acyl-carrier protein] <=> 3-Oxododecanoyl-[acp]. Decanoyl-[acp] + Malonyl-[acyl-carrier protein] <=> 3-Oxododecanoyl-[acp] + CO2 + Acyl-carrier protein (R04963, EC 2.3.1.41). Catalysed by 3-oxoacyl-[acyl-carrier-protein] synthase I: UNH65_24540, UNH65_24565, UNH65_24595.
* Dodecanoyl-[acyl-carrier protein] + Malonyl-[acyl-carrier protein] <=> 3-Oxotetradecanoyl-[acp]. Dodecanoyl-[acyl-carrier protein] + Malonyl-[acyl-carrier protein] <=> 3-Oxotetradecanoyl-[acp] + CO2 + Acyl-carrier protein (R04726, EC 2.3.1.41). Catalysed by 3-oxoacyl-[acyl-carrier-protein] synthase I: UNH65_24540, UNH65_24565, UNH65_24595.
* Tetradecanoyl-[acp] + Malonyl-[acyl-carrier protein] <=> 3-Oxohexadecanoyl-[acp]. Tetradecanoyl-[acp] + Malonyl-[acyl-carrier protein] <=> 3-Oxohexadecanoyl-[acp] + CO2 + Acyl-carrier protein (R04968, EC 2.3.1.41). Catalysed by 3-oxoacyl-[acyl-carrier-protein] synthase I: UNH65_24540, UNH65_24565, UNH65_24595.
* Hexanoyl-CoA <=> trans-Hex-2-enoyl-CoA. Hexanoyl-CoA + FAD <=> trans-Hex-2-enoyl-CoA + FADH2 (R04751, EC 1.3.8.1). Catalysed by butyryl-CoA dehydrogenase: UNH65_27240.
* Butanoyl-CoA <=> Crotonoyl-CoA. Butanoyl-CoA + FAD <=> FADH2 + Crotonoyl-CoA (R01175, EC 1.3.8.1). Catalysed by butyryl-CoA dehydrogenase: UNH65_27240.
* Acetyl-CoA <=> Malonyl-CoA. ATP + Acetyl-CoA + HCO3- <=> ADP + Orthophosphate + Malonyl-CoA (R00742, EC 6.4.1.2). Catalysed by acetyl-CoA carboxylase carboxyl transferase subunit beta: accD (UNH65_12310); acetyl-CoA carboxylase biotin carboxyl carrier protein: accB (UNH65_25395).
* Acetyl-CoA <=> Pyruvate. 2 Reduced ferredoxin + Acetyl-CoA + CO2 + 2 H+ <=> 2 Oxidized ferredoxin + Pyruvate + CoA (R01196, EC 1.2.7.11). Catalysed by 2-oxoglutarate/2-oxoacid ferredoxin oxidoreductase subunit alpha: porG.
* 2-Oxoglutarate <=> L-Glutamate. L-Glutamate + NADP+ + H2O <=> 2-Oxoglutarate + Ammonia + NADPH + H+ (R00248, EC 1.4.1.13). Catalysed by glutamate synthase (NADPH) large chain: gltB (UNH65_30075).
* D-Erythrose 4-phosphate + Glycerone phosphate <=> Sedoheptulose 1,7-bisphosphate. Sedoheptulose 1,7-bisphosphate <=> Glycerone phosphate + D-Erythrose 4-phosphate (R01829, EC 4.1.2.13). Catalysed by fructose-bisphosphate aldolase, class II: fbaA.
* GTP <=> Formamidopyrimidine nucleoside triphosphate. GTP + H2O <=> Formamidopyrimidine nucleoside triphosphate (R00428, EC 3.5.4.16). Catalysed by GTP cyclohydrolase IA: folE (UNH65_01240).
* Formamidopyrimidine nucleoside triphosphate <=> 2,5-Diaminopyrimidine nucleoside triphosphate. Formamidopyrimidine nucleoside triphosphate + H2O <=> 2,5-Diaminopyrimidine nucleoside triphosphate + Formate (R05046, EC 3.5.4.16). Catalysed by GTP cyclohydrolase IA: folE.
* 2,5-Diaminopyrimidine nucleoside triphosphate <=> 2,5-Diamino-6-(5'-triphosphoryl-3',4'-trihydroxy-2'-oxopentyl)-amino-4-oxopyrimidine (R05048, EC 3.5.4.16). Catalysed by GTP cyclohydrolase IA: folE.
* 2,5-Diamino-6-(5'-triphosphoryl-3',4'-trihydroxy-2'-oxopentyl)-amino-4-oxopyrimidine <=> 7,8-Dihydroneopterin 3'-triphosphate. 7,8-Dihydroneopterin 3'-triphosphate + H2O <=> 2,5-Diamino-6-(5'-triphosphoryl-3',4'-trihydroxy-2'-oxopentyl)-amino-4-oxopyrimidine (R04639, EC 3.5.4.16). Catalysed by GTP cyclohydrolase IA: folE.
* 5'-Methylthioadenosine <=> 5-Methylthio-D-ribose. 5'-Methylthioadenosine + H2O <=> Adenine + 5-Methylthio-D-ribose (R01401, EC 3.2.2.9). Catalysed by adenosylhomocysteine nucleosidase: UNH65_16725.
* 5'-Phosphoribosyl-N-formylglycinamide <=> 2-(Formamido)-N1-(5'-phosphoribosyl)acetamidine. ATP + 5'-Phosphoribosyl-N-formylglycinamide + L-Glutamine + H2O <=> ADP + Orthophosphate + 2-(Formamido)-N1-(5'-phosphoribosyl)acetamidine + L-Glutamate (R04463, EC 6.3.5.3). Catalysed by phosphoribosylformylglycinamidine synthase subunit PurS: purS (UNH65_01400); phosphoribosylformylglycinamidine synthase subunit PurQ / glutaminase: purQ (UNH65_00895); phosphoribosylformylglycinamidine synthase subunit PurL: purL (UNH65_25380).
* 1-(5'-Phosphoribosyl)-5-amino-4-(N-succinocarboxamide)-imidazole <=> 1-(5'-Phosphoribosyl)-5-amino-4-imidazolecarboxamide. 1-(5'-Phosphoribosyl)-5-amino-4-(N-succinocarboxamide)-imidazole <=> Fumarate + 1-(5'-Phosphoribosyl)-5-amino-4-imidazolecarboxamide (R04559, EC 4.3.2.2). Catalysed by adenylosuccinate lyase: purB.
* 1-(5'-Phosphoribosyl)-5-amino-4-imidazolecarboxamide <=> 1-(5'-Phosphoribosyl)-5-formamido-4-imidazolecarboxamide. 10-Formyltetrahydrofolate + 1-(5'-Phosphoribosyl)-5-amino-4-imidazolecarboxamide <=> Tetrahydrofolate + 1-(5'-Phosphoribosyl)-5-formamido-4-imidazolecarboxamide (R04560, EC 2.1.2.3). Catalysed by phosphoribosylaminoimidazolecarboxamide formyltransferase / IMP cyclohydrolase: purH (UNH65_28945).
* 1-(5'-Phosphoribosyl)-5-formamido-4-imidazolecarboxamide <=> IMP. IMP + H2O <=> 1-(5'-Phosphoribosyl)-5-formamido-4-imidazolecarboxamide (R01127, EC 3.5.4.10). Catalysed by phosphoribosylaminoimidazolecarboxamide formyltransferase / IMP cyclohydrolase: purH.
* trans-Anhydromevalonate 5-phosphate <=> Isopentenyl phosphate. trans-Anhydromevalonate 5-phosphate <=> Isopentenyl phosphate + CO2 (R12895, EC 4.1.1.126). Catalysed by flavin prenyltransferase: ubiX (UNH65_04165).
* 5-Aminolevulinate <=> Porphobilinogen. 2 5-Aminolevulinate <=> Porphobilinogen + 2 H2O (R00036, EC 4.2.1.24). Catalysed by porphobilinogen synthase: hemB (UNH65_23960).
* Uroporphyrinogen III <=> Coproporphyrinogen III. Uroporphyrinogen III <=> Coproporphyrinogen III + 4 CO2 (R03197, EC 4.1.1.37). Catalysed by uroporphyrinogen decarboxylase: hemE (UNH65_23950).
* Glycine <=> Ammonia. Glycine + Tetrahydrofolate + NAD+ <=> 5,10-Methylenetetrahydrofolate + Ammonia + CO2 + NADH + H+ (R01221, EC 1.4.1.27). Catalysed by glycine cleavage system T protein (aminomethyltransferase): gcvT (UNH65_30715).
* Malonyl-[acp] methyl ester <=> 3-Ketoglutaryl-[acp] methyl ester. Malonyl-[acp] methyl ester + Malonyl-[acyl-carrier protein] <=> 3-Ketoglutaryl-[acp] methyl ester + CO2 + Acyl-carrier protein (R10115, EC 2.3.1.41). Catalysed by 3-oxoacyl-[acyl-carrier-protein] synthase I: UNH65_24540, UNH65_24565, UNH65_24595.
* Glutaryl-[acp] methyl ester <=> 3-Ketopimeloyl-[acp] methyl ester. Glutaryl-[acp] methyl ester + Malonyl-[acyl-carrier protein] <=> 3-Ketopimeloyl-[acp] methyl ester + CO2 + Acyl-carrier protein (R10119, EC 2.3.1.41). Catalysed by 3-oxoacyl-[acyl-carrier-protein] synthase I: UNH65_24540, UNH65_24565, UNH65_24595.
* 2,5-Diamino-6-(5-phospho-D-ribosylamino)pyrimidin-4(3H)-one <=> 5-Amino-6-(5'-phosphoribosylamino)uracil. 2,5-Diamino-6-(5-phospho-D-ribosylamino)pyrimidin-4(3H)-one + H2O <=> 5-Amino-6-(5'-phosphoribosylamino)uracil + Ammonia (R03459, EC 3.5.4.26). Catalysed by diaminohydroxyphosphoribosylaminopyrimidine deaminase / 5-amino-6-(5-phosphoribosylamino)uracil reductase: ribD (UNH65_23850).
* 5-Amino-6-(5'-phosphoribosylamino)uracil <=> 5-Amino-6-(5'-phospho-D-ribitylamino)uracil. 5-Amino-6-(5'-phospho-D-ribitylamino)uracil + NADP+ <=> 5-Amino-6-(5'-phosphoribosylamino)uracil + NADPH + H+ (R03458, EC 1.1.1.193). Catalysed by diaminohydroxyphosphoribosylaminopyrimidine deaminase / 5-amino-6-(5-phosphoribosylamino)uracil reductase: ribD.
* Thiamin monophosphate <=> Thiamin diphosphate. ATP + Thiamin monophosphate <=> ADP + Thiamin diphosphate (R00617, EC 2.7.4.16). Catalysed by thiamine-monophosphate kinase: thiL (UNH65_28540).
* 4-Hydroxy-3-polyprenylbenzoate <=> 2-Polyprenylphenol. 2-Polyprenylphenol + CO2 <=> 4-Hydroxy-3-polyprenylbenzoate (R04985, EC 4.1.1.98). Catalysed by flavin prenyltransferase: ubiX.
* LL-2,6-Diaminoheptanedioate <=> meso-2,6-Diaminoheptanedioate (R02735, EC 5.1.1.7). Catalysed by diaminopimelate epimerase: dapF (UNH65_17660).
* meso-2,6-Diaminoheptanedioate <=> L-Lysine. meso-2,6-Diaminoheptanedioate <=> L-Lysine + CO2 (R00451, EC 4.1.1.20). Catalysed by diaminopimelate decarboxylase: lysA (UNH65_26935).
* D-Xylulose <=> D-Xylulose 5-phosphate. ATP + D-Xylulose <=> ADP + D-Xylulose 5-phosphate (R01639, EC 2.7.1.17). Catalysed by xylulokinase: UNH65_24275.
* L-Homoserine <=> O-Phospho-L-homoserine. ATP + L-Homoserine <=> ADP + O-Phospho-L-homoserine (R01771, EC 2.7.1.39). Catalysed by homoserine kinase: UNH65_08640.
* Phenylacetyl-CoA <=> 2-(1,2-Epoxy-1,2-dihydrophenyl)acetyl-CoA. Phenylacetyl-CoA + Oxygen + NADPH + H+ <=> 2-(1,2-Epoxy-1,2-dihydrophenyl)acetyl-CoA + H2O + NADP+ (R09838, EC 1.14.13.149). Catalysed by ring-1,2-phenylacetyl-CoA epoxidase subunit PaaA: paaA (UNH65_29790); ring-1,2-phenylacetyl-CoA epoxidase subunit PaaB: paaB (UNH65_29785); ring-1,2-phenylacetyl-CoA epoxidase subunit PaaC: paaC (UNH65_29780); ring-1,2-phenylacetyl-CoA epoxidase subunit PaaD: paaJ (UNH65_29775); ring-1,2-phenylacetyl-CoA epoxidase subunit PaaE: paaE (UNH65_05055), paaE (UNH65_22490), paaE (UNH65_31995).
* 3,4-Dihydroxy-L-phenylalanine <=> 4,5-seco-Dopa. 3,4-Dihydroxy-L-phenylalanine + Oxygen <=> 4,5-seco-Dopa (R08836, EC 1.13.11.-). Catalysed by 4,5-DOPA dioxygenase extradiol: ligB (UNH65_21550).
* Oxaloacetate <=> L-Aspartate. L-Aspartate + 2-Oxoglutarate <=> Oxaloacetate + L-Glutamate (R00355, EC 2.6.1.1). Catalysed by aspartate aminotransferase: UNH65_30645.
* trans,trans-Farnesyl diphosphate <=> Pentalenene. trans,trans-Farnesyl diphosphate <=> Pentalenene + Diphosphate (R02305, EC 4.2.3.7). Catalysed by pentalenene synthase: UNH65_20535, UNH65_25745.
* N-Acetyl-L-glutamate <=> N-Acetyl-L-glutamate 5-phosphate. ATP + N-Acetyl-L-glutamate <=> ADP + N-Acetyl-L-glutamate 5-phosphate (R02649, EC 2.7.2.8). Catalysed by acetylglutamate kinase: UNH65_02895.
* N-Acetyl-L-citrulline <=> L-Citrulline. N-Acetyl-L-citrulline + H2O <=> Acetate + L-Citrulline (R09107, EC 3.5.1.16). Catalysed by acetylornithine deacetylase: UNH65_02900.
* N-(L-Arginino)succinate <=> L-Arginine + Fumarate. N-(L-Arginino)succinate <=> Fumarate + L-Arginine (R01086, EC 4.3.2.1). Catalysed by argininosuccinate lyase: argH (UNH65_02910).
* Anthraniloyl-CoA <=> 2-Methylquinolin-4-ol. Anthraniloyl-CoA + 2 Malonyl-CoA <=> 2-Methylquinolin-4-ol + 3 CO2 + 3 CoA (R12049, EC 2.3.1.-). Catalysed by acyl carrier protein: UNH65_24590.
* 3-Methyl-2-oxobutanoic acid <=> 2-Dehydropantoate. 5,10-Methylenetetrahydrofolate + 3-Methyl-2-oxobutanoic acid + H2O <=> Tetrahydrofolate + 2-Dehydropantoate (R01226, EC 2.1.2.11). Catalysed by 3-methyl-2-oxobutanoate hydroxymethyltransferase: panB (UNH65_12465).
* 2-Dehydro-3-deoxy-D-arabino-heptonate 7-phosphate <=> 3-Dehydroquinate. 2-Dehydro-3-deoxy-D-arabino-heptonate 7-phosphate <=> 3-Dehydroquinate + Orthophosphate (R03083, EC 4.2.3.4). Catalysed by 3-dehydroquinate synthase: UNH65_24220.
* Shikimate 3-phosphate <=> 5-O-(1-Carboxyvinyl)-3-phosphoshikimate. Phosphoenolpyruvate + Shikimate 3-phosphate <=> Orthophosphate + 5-O-(1-Carboxyvinyl)-3-phosphoshikimate (R03460, EC 2.5.1.19). Catalysed by 3-phosphoshikimate 1-carboxyvinyltransferase: aroA (UNH65_24215).
* 5-O-(1-Carboxyvinyl)-3-phosphoshikimate <=> Chorismate. 5-O-(1-Carboxyvinyl)-3-phosphoshikimate <=> Chorismate + Orthophosphate (R01714, EC 4.2.3.5). Catalysed by chorismate synthase: aroC (UNH65_24210).
* 10-Formyltetrahydrofolate <=> 5,10-Methenyltetrahydrofolate. 5,10-Methenyltetrahydrofolate + H2O <=> 10-Formyltetrahydrofolate + H+ (R01655, EC 3.5.4.9). Catalysed by methylenetetrahydrofolate dehydrogenase (NADP+) / methenyltetrahydrofolate cyclohydrolase: folD (UNH65_01380).
